One subsystem of Path2Models BMID000000141869, a genome-scale metabolic model of Desulfurococcus mucosus (strain ATCC 35584 / DSM 2162 / JCM 9187 / O7/1): 2 reactions and 2 genes.
The model assigns no subsystems; reactions are grouped by the KEGG pathway of their KEGG reaction, so a group may be only a fragment of its pathway. Arrows are two-way because the pipeline did not curate directions.

- H(+) + CoA + (3S)-3-hydroxy-3-methylglutaryl-CoA(5-) <-> acetoacetyl-CoA(4-) + H2O + acetyl-CoA(4-) in the intracellular. acetyl-CoA:acetoacetyl-CoA C-acetyltransferase (thioester-hydrolysing, carboxymethyl-forming) (EC 2.3.3.10, 4.1.3.5), encoded by DESMU_RS04035.
- CoA + acetoacetyl-CoA(4-) <-> 2 acetyl-CoA(4-) in the intracellular. Acetyl-CoA:acetyl-CoA C-acetyltransferase (EC 2.3.1.16, 2.3.1.9), encoded by DESMU_RS01975.

Subsystem: Synthesis and degradation of ketone bodies